Pathway: Valine, leucine and isoleucine biosynthesis - Clostridium botulinum F 230613
KEGG pathway cbm00290
Organism: Clostridium botulinum F 230613 (Prokaryotes > Bacteria > Clostridia > Clostridium)
Genes are placed on KEGG's reference pathway by orthology. The organism may not use every step.
Class: Metabolism > Amino acid metabolism

[Isoleucine biosynthesis, threonine => 2-oxobutanoate => isoleucine (module M00570, partly present)]
(1) L-Threonine => 2-Oxobutanoate. L-Threonine <=> 2-Oxobutanoate + Ammonia (R00996, EC 4.3.1.19). Catalysed by threonine dehydratase: ilvA (CBF_3675).
(2) 2-Oxobutanoate => (S)-2-Aceto-2-hydroxybutanoate. Reaction R08648. No gene is listed for this step.
(3) (S)-2-Aceto-2-hydroxybutanoate <=> (R)-3-Hydroxy-3-methyl-2-oxopentanoate. Reaction R05069. No gene is listed for this step.
(4) (R)-3-Hydroxy-3-methyl-2-oxopentanoate <=> (R)-2,3-Dihydroxy-3-methylpentanoate. Reaction R05068. No gene is listed for this step.
(5) (R)-2,3-Dihydroxy-3-methylpentanoate => (S)-3-Methyl-2-oxopentanoic acid. (R)-2,3-Dihydroxy-3-methylpentanoate <=> (S)-3-Methyl-2-oxopentanoic acid + H2O (R05070, EC 4.2.1.9). Catalysed by dihydroxy-acid dehydratase: ilvD (CBF_0332).
(6) (S)-3-Methyl-2-oxopentanoic acid => L-Isoleucine. L-Isoleucine + 2-Oxoglutarate <=> (S)-3-Methyl-2-oxopentanoic acid + L-Glutamate (R02199, EC 2.6.1.42). Catalysed by branched-chain amino acid aminotransferase: CBF_2798.

[Further reactions]
- (R)-2,3-Dihydroxy-3-methylbutanoate => 3-Methyl-2-oxobutanoic acid. (R)-2,3-Dihydroxy-3-methylbutanoate <=> 3-Methyl-2-oxobutanoic acid + H2O (R04441, EC 4.2.1.9). Catalysed by dihydroxy-acid dehydratase: ilvD.
- 3-Methyl-2-oxobutanoic acid => L-Valine. L-Valine + 2-Oxoglutarate <=> 3-Methyl-2-oxobutanoic acid + L-Glutamate (R01214, EC 2.6.1.42). Catalysed by branched-chain amino acid aminotransferase: CBF_2798.
- L-Leucine <=> 4-Methyl-2-oxopentanoate. L-Leucine + 2-Oxoglutarate <=> 4-Methyl-2-oxopentanoate + L-Glutamate (R01090, EC 2.6.1.42). Catalysed by branched-chain amino acid aminotransferase: CBF_2798.
